AGORA2 Streptococcus thermophilus LMG 18311: Peptide metabolism
Organism: Streptococcus thermophilus LMG 18311
18 reactions and 2 genes.

reaction | equation | compartment | EC | gene rule | PMID
ALAASP1c: Hydrolysis of L-alanyl-L-aspartate | L-alanyl-L-aspartate + H2O ⇌ L-alanine + L-aspartate | cytosol | 3.4.11.23 | 264199.4.peg.1528 or 264199.4.peg.1717 | -
ALAGLN1c: Hydrolysis of L-alanyl-L-glutamine | L-alanyl-L-glutamine + H2O ⇌ L-alanine + L-glutamine | cytosol | 3.4.11.23 | 264199.4.peg.1528 or 264199.4.peg.1717 | -
ALAGLU1c: Hydrolysis of L-alanyl-L-glutamate | L-alanyl-L-glutamate + H2O ⇌ L-alanine + L-glutamate | cytosol | 3.4.11.23 | 264199.4.peg.1528 or 264199.4.peg.1717 | -
ALAGLY1c: Hydrolysis of L-alanylglycine | L-alanylglycine + H2O ⇌ L-alanine + Glycine | cytosol | 3.4.11.23 | 264199.4.peg.1528 or 264199.4.peg.1717 | -
ALAHIS1c: Hydrolysis of L-alanyl-L-histidine | L-alanyl-L-histidine + H2O ⇌ L-alanine + L-histidine | cytosol | 3.4.11.23 | 264199.4.peg.1528 or 264199.4.peg.1717 | -
ALALEU1c: Hydrolysis of L-alanyl-L-leucine | L-alanyl-L-leucine + H2O ⇌ L-alanine + L-leucine | cytosol | 3.4.11.23 | 264199.4.peg.1528 or 264199.4.peg.1717 | -
ALATHR1c: Hydrolysis of L-alanyl-L-threonine | L-alanyl-L-threonine + H2O ⇌ L-alanine + L-threonine | cytosol | 3.4.11.23 | 264199.4.peg.1528 or 264199.4.peg.1717 | -
METALA1c: Hydrolysis of L-methionyl-L-alanine | H2O + L-methionyl-L-alanine ⇌ L-alanine + L-methionine | cytosol | 3.4.11.23 | 264199.4.peg.1528 or 264199.4.peg.1717 | -
GLYMET1c: Hydrolysis of Glycyl-L-methionine | Glycyl-L-methionine + H2O ⇌ Glycine + L-methionine | cytosol | 3.4.11.23 | 264199.4.peg.1528 or 264199.4.peg.1717 | -
GLYASN1c: Hydrolysis of Glycyl-L-asparagine | Glycyl-L-asparagine + H2O ⇌ L-asparagine + Glycine | cytosol | 3.4.11.23 | 264199.4.peg.1528 or 264199.4.peg.1717 | -
GLYASP1c: Hydrolysis of Glycyl-L-aspartate | Glycyl-L-aspartate + H2O ⇌ L-aspartate + Glycine | cytosol | 3.4.11.23 | 264199.4.peg.1528 or 264199.4.peg.1717 | -
GLYGLN1c: Hydrolysis of Glycyl-L-glutamine | Glycyl-L-glutamine + H2O ⇌ L-glutamine + Glycine | cytosol | 3.4.11.23 | 264199.4.peg.1528 or 264199.4.peg.1717 | -
GLYGLU1c: Hydrolysis of Glycyl-L-glutamate | Glycyl-L-glutamate + H2O ⇌ L-glutamate + Glycine | cytosol | 3.4.11.23 | 264199.4.peg.1528 or 264199.4.peg.1717 | -
GLYLEUHYDROc: Hydrolysis of Glycylleucine | Glycylleucine + H2O ⇌ Glycine + L-leucine | cytosol | 3.4.11.2 | 264199.4.peg.1528 or 264199.4.peg.1717 | -
GLYPHEHYc: Hydrolysis of Glycylphenylalanine | Glycylphenylalanine + H2O ⇌ Glycine + L-phenylalanine | cytosol | 3.4.11.2 | 264199.4.peg.1528 or 264199.4.peg.1717 | -
GLYPROPRO1c: Hydrolysis of Prolylglycine | Glycylproline + H2O ⇌ Glycine + L-proline | cytosol | 3.4.13.18 | 264199.4.peg.1528 or 264199.4.peg.1717 | -
GLYTYR1c: Hydrolysis of Glycyl-L-tyrosine | Glycyl-L-tyrosine + H2O ⇌ Glycine + L-tyrosine | cytosol | 3.4.11.23 | 264199.4.peg.1528 or 264199.4.peg.1717 | -
AMPTASEGC: Gly-Cys aminopeptidase | Gly-Cys + H2O → L-cysteine + Glycine | cytosol | - | 264199.4.peg.1528 or 264199.4.peg.1717 | -

Genes: 264199.4.peg.1528, 264199.4.peg.1717